Cyanoamino acid metabolism in an organism or community that the file does not name
Subsystem of Model Exported from COBRA Toolbox (emilpaulitz/PCM), a genome-scale metabolic model of an organism or community that the file does not name. It holds 4 reactions.

1. L-asparagine amidohydrolase (R00485), EC 3.5.1.1, 3.5.1.38, 3.5.5.4
   H2O, water + L-Asparagine + 0.447474 prot_standard -> Aspartate + Ammonia  (chloroplast)
   Note: Evidence and GPR from Uniprot or BRENDA

2. L-asparagine hydro-lyase (3-cyanoalanine-forming) (R01267), EC 3.5.5.4, 4.2.1.65
   H2O, water + 3-Cyano-L-alanine + 0.447474 prot_standard -> L-Asparagine  (chloroplast)
   Note: Evidence and GPR from Uniprot or BRENDA

3. L-cysteine hydrogen-sulfide-lyase (adding HCN) (R03524), EC 4.4.1.9
   Cysteine + Hydrogen cyanide + 0.447474 prot_standard -> H+, proton + 3-Cyano-L-alanine + Hydrosulfide  (chloroplast)
   Note: Evidence and GPR from Uniprot or BRENDA

4. L-cysteine hydrogen-sulfide-lyase (adding HCN) (reversible) (R03524_REV), EC 4.4.1.9
   H+, proton + 3-Cyano-L-alanine + Hydrosulfide + 0.447474 prot_standard -> Cysteine + Hydrogen cyanide  (chloroplast)
   Note: Evidence and GPR from Uniprot or BRENDA